# Fatty acid metabolism - Capnocytophaga sputigena
KEGG pathway cspu01212
Organism: Capnocytophaga sputigena (Prokaryotes > Bacteria > Bacteroidota > Capnocytophaga)
The steps and any description are KEGG's general ones. This genome's genes are matched to them by orthology.
Only part of this genome's gene assignments is listed here.
Class: Pathway map

Fatty acid biosynthesis, elongation (module M00083, complete in this genome)
1) Acetyl-[acyl-carrier protein] + Malonyl-[acyl-carrier protein] => Acetoacetyl-[acp]. Acetyl-[acyl-carrier protein] + Malonyl-[acyl-carrier protein] <=> Acetoacetyl-[acp] + CO2 + Acyl-carrier protein (R04355, EC 2.3.1.179, 2.3.1.41). Catalysed by 3-oxoacyl-[acyl-carrier-protein] synthase I: CGC55_07040, CGC55_08750; 3-oxoacyl-[acyl-carrier-protein] synthase II: CGC55_08370, CGC55_11980, fabF (CGC55_11990).
2) Acetoacetyl-[acp] => (3R)-3-Hydroxybutanoyl-[acyl-carrier protein]. (3R)-3-Hydroxybutanoyl-[acyl-carrier protein] + NADP+ <=> Acetoacetyl-[acp] + NADPH + H+ (R04533, EC 1.1.1.100). Catalysed by 3-oxoacyl-[acyl-carrier protein] reductase: fabG (CGC55_04560), CGC55_07420.
3) (3R)-3-Hydroxybutanoyl-[acyl-carrier protein] => But-2-enoyl-[acyl-carrier protein]. (3R)-3-Hydroxybutanoyl-[acyl-carrier protein] <=> But-2-enoyl-[acyl-carrier protein] + H2O (R04428, EC 4.2.1.59). Catalysed by 3-hydroxyacyl-[acyl-carrier-protein] dehydratase: CGC55_03910, CGC55_09175, CGC55_09180; UDP-3-O-[3-hydroxymyristoyl] N-acetylglucosamine deacetylase / 3-hydroxyacyl-[acyl-carrier-protein] dehydratase: CGC55_13385.
4) But-2-enoyl-[acyl-carrier protein] => Butyryl-[acp]. Butyryl-[acp] + NAD+ <=> But-2-enoyl-[acyl-carrier protein] + NADH + H+ (R04429, EC 1.3.1.9). Catalysed by enoyl-[acyl-carrier protein] reductase I: CGC55_12820; enoyl-[acyl-carrier protein] reductase II: CGC55_00550. Alternatively: Butyryl-[acp] + NADP+ <=> But-2-enoyl-[acyl-carrier protein] + NADPH + H+ (R04430, EC 1.3.1.10). Catalysed by enoyl-[acyl-carrier protein] reductase I: CGC55_12820.
5) Butyryl-[acp] + Malonyl-[acyl-carrier protein] => 3-Oxohexanoyl-[acp]. Butyryl-[acp] + Malonyl-[acyl-carrier protein] <=> 3-Oxohexanoyl-[acp] + CO2 + Acyl-carrier protein (R04952, EC 2.3.1.179, 2.3.1.41). Catalysed by 3-oxoacyl-[acyl-carrier-protein] synthase I: CGC55_07040, CGC55_08750; 3-oxoacyl-[acyl-carrier-protein] synthase II: CGC55_08370, CGC55_11980, fabF.
6) 3-Oxohexanoyl-[acp] => (3R)-3-Hydroxyhexanoyl-[acyl-carrier protein]. (3R)-3-Hydroxyhexanoyl-[acyl-carrier protein] + NADP+ <=> 3-Oxohexanoyl-[acp] + NADPH + H+ (R04953, EC 1.1.1.100). Catalysed by 3-oxoacyl-[acyl-carrier protein] reductase: fabG, CGC55_07420.
7) (3R)-3-Hydroxyhexanoyl-[acyl-carrier protein] => trans-Hex-2-enoyl-[acp]. (3R)-3-Hydroxyhexanoyl-[acyl-carrier protein] <=> trans-Hex-2-enoyl-[acp] + H2O (R04954, EC 4.2.1.59). Catalysed by 3-hydroxyacyl-[acyl-carrier-protein] dehydratase: CGC55_03910, CGC55_09175, CGC55_09180; UDP-3-O-[3-hydroxymyristoyl] N-acetylglucosamine deacetylase / 3-hydroxyacyl-[acyl-carrier-protein] dehydratase: CGC55_13385.
8) trans-Hex-2-enoyl-[acp] => Hexanoyl-[acp]. Hexanoyl-[acp] + NAD+ <=> trans-Hex-2-enoyl-[acp] + NADH + H+ (R04955, EC 1.3.1.9). Catalysed by enoyl-[acyl-carrier protein] reductase I: CGC55_12820; enoyl-[acyl-carrier protein] reductase II: CGC55_00550. Alternatively: Hexanoyl-[acp] + NADP+ <=> trans-Hex-2-enoyl-[acp] + NADPH + H+ (R04956, EC 1.3.1.10). Catalysed by enoyl-[acyl-carrier protein] reductase I: CGC55_12820.
9) Hexanoyl-[acp] + Malonyl-[acyl-carrier protein] => 3-Oxooctanoyl-[acp]. Hexanoyl-[acp] + Malonyl-[acyl-carrier protein] <=> 3-Oxooctanoyl-[acp] + CO2 + Acyl-carrier protein (R04957, EC 2.3.1.179, 2.3.1.41). Catalysed by 3-oxoacyl-[acyl-carrier-protein] synthase I: CGC55_07040, CGC55_08750; 3-oxoacyl-[acyl-carrier-protein] synthase II: CGC55_08370, CGC55_11980, fabF.
10) 3-Oxooctanoyl-[acp] => (3R)-3-Hydroxyoctanoyl-[acyl-carrier protein]. (3R)-3-Hydroxyoctanoyl-[acyl-carrier protein] + NADP+ <=> 3-Oxooctanoyl-[acp] + NADPH + H+ (R04536, EC 1.1.1.100). Catalysed by 3-oxoacyl-[acyl-carrier protein] reductase: fabG, CGC55_07420.
11) (3R)-3-Hydroxyoctanoyl-[acyl-carrier protein] => trans-Oct-2-enoyl-[acp]. (3R)-3-Hydroxyoctanoyl-[acyl-carrier protein] <=> trans-Oct-2-enoyl-[acp] + H2O (R04537, EC 4.2.1.59). Catalysed by 3-hydroxyacyl-[acyl-carrier-protein] dehydratase: CGC55_03910, CGC55_09175, CGC55_09180; UDP-3-O-[3-hydroxymyristoyl] N-acetylglucosamine deacetylase / 3-hydroxyacyl-[acyl-carrier-protein] dehydratase: CGC55_13385.
12) trans-Oct-2-enoyl-[acp] => Octanoyl-[acp]. Octanoyl-[acp] + NAD+ <=> trans-Oct-2-enoyl-[acp] + NADH + H+ (R04958, EC 1.3.1.9). Catalysed by enoyl-[acyl-carrier protein] reductase I: CGC55_12820; enoyl-[acyl-carrier protein] reductase II: CGC55_00550. Alternatively: Octanoyl-[acp] + NADP+ <=> trans-Oct-2-enoyl-[acp] + NADPH + H+ (R04959, EC 1.3.1.10). Catalysed by enoyl-[acyl-carrier protein] reductase I: CGC55_12820.
13) Octanoyl-[acp] + Malonyl-[acyl-carrier protein] => 3-Oxodecanoyl-[acp]. Octanoyl-[acp] + Malonyl-[acyl-carrier protein] <=> 3-Oxodecanoyl-[acp] + CO2 + Acyl-carrier protein (R04960, EC 2.3.1.179, 2.3.1.41). Catalysed by 3-oxoacyl-[acyl-carrier-protein] synthase I: CGC55_07040, CGC55_08750; 3-oxoacyl-[acyl-carrier-protein] synthase II: CGC55_08370, CGC55_11980, fabF.
14) 3-Oxodecanoyl-[acp] => (3R)-3-Hydroxydecanoyl-[acyl-carrier protein]. (3R)-3-Hydroxydecanoyl-[acyl-carrier protein] + NADP+ <=> 3-Oxodecanoyl-[acp] + NADPH (R04534, EC 1.1.1.100). Catalysed by 3-oxoacyl-[acyl-carrier protein] reductase: fabG, CGC55_07420.
15) (3R)-3-Hydroxydecanoyl-[acyl-carrier protein] => trans-Dec-2-enoyl-[acp]. (3R)-3-Hydroxydecanoyl-[acyl-carrier protein] <=> trans-Dec-2-enoyl-[acp] + H2O (R04535, EC 4.2.1.59). Catalysed by 3-hydroxyacyl-[acyl-carrier-protein] dehydratase: CGC55_03910, CGC55_09175, CGC55_09180; UDP-3-O-[3-hydroxymyristoyl] N-acetylglucosamine deacetylase / 3-hydroxyacyl-[acyl-carrier-protein] dehydratase: CGC55_13385.
16) trans-Dec-2-enoyl-[acp] => Decanoyl-[acp]. Decanoyl-[acp] + NAD+ <=> trans-Dec-2-enoyl-[acp] + NADH + H+ (R04961, EC 1.3.1.9). Catalysed by enoyl-[acyl-carrier protein] reductase I: CGC55_12820; enoyl-[acyl-carrier protein] reductase II: CGC55_00550. Alternatively: Decanoyl-[acp] + NADP+ <=> trans-Dec-2-enoyl-[acp] + NADPH + H+ (R04962, EC 1.3.1.10). Catalysed by enoyl-[acyl-carrier protein] reductase I: CGC55_12820.
17) Decanoyl-[acp] + Malonyl-[acyl-carrier protein] => 3-Oxododecanoyl-[acp]. Decanoyl-[acp] + Malonyl-[acyl-carrier protein] <=> 3-Oxododecanoyl-[acp] + CO2 + Acyl-carrier protein (R04963, EC 2.3.1.179, 2.3.1.41). Catalysed by 3-oxoacyl-[acyl-carrier-protein] synthase I: CGC55_07040, CGC55_08750; 3-oxoacyl-[acyl-carrier-protein] synthase II: CGC55_08370, CGC55_11980, fabF.
18) 3-Oxododecanoyl-[acp] => (3R)-3-Hydroxydodecanoyl-[acyl-carrier protein]. (3R)-3-Hydroxydodecanoyl-[acyl-carrier protein] + NADP+ <=> 3-Oxododecanoyl-[acp] + NADPH + H+ (R04964, EC 1.1.1.100). Catalysed by 3-oxoacyl-[acyl-carrier protein] reductase: fabG, CGC55_07420.
19) (3R)-3-Hydroxydodecanoyl-[acyl-carrier protein] => trans-Dodec-2-enoyl-[acp]. (3R)-3-Hydroxydodecanoyl-[acyl-carrier protein] <=> trans-Dodec-2-enoyl-[acp] + H2O (R04965, EC 4.2.1.59). Catalysed by 3-hydroxyacyl-[acyl-carrier-protein] dehydratase: CGC55_03910, CGC55_09175, CGC55_09180; UDP-3-O-[3-hydroxymyristoyl] N-acetylglucosamine deacetylase / 3-hydroxyacyl-[acyl-carrier-protein] dehydratase: CGC55_13385.
20) trans-Dodec-2-enoyl-[acp] => Dodecanoyl-[acyl-carrier protein]. Dodecanoyl-[acyl-carrier protein] + NAD+ <=> trans-Dodec-2-enoyl-[acp] + NADH + H+ (R04724, EC 1.3.1.9). Catalysed by enoyl-[acyl-carrier protein] reductase I: CGC55_12820; enoyl-[acyl-carrier protein] reductase II: CGC55_00550. Alternatively: Dodecanoyl-[acyl-carrier protein] + NADP+ <=> trans-Dodec-2-enoyl-[acp] + NADPH + H+ (R04725, EC 1.3.1.10). Catalysed by enoyl-[acyl-carrier protein] reductase I: CGC55_12820.
21) Dodecanoyl-[acyl-carrier protein] + Malonyl-[acyl-carrier protein] => 3-Oxotetradecanoyl-[acp]. Dodecanoyl-[acyl-carrier protein] + Malonyl-[acyl-carrier protein] <=> 3-Oxotetradecanoyl-[acp] + CO2 + Acyl-carrier protein (R04726, EC 2.3.1.179, 2.3.1.41). Catalysed by 3-oxoacyl-[acyl-carrier-protein] synthase I: CGC55_07040, CGC55_08750; 3-oxoacyl-[acyl-carrier-protein] synthase II: CGC55_08370, CGC55_11980, fabF.
22) 3-Oxotetradecanoyl-[acp] => (3R)-3-Hydroxytetradecanoyl-[acyl-carrier protein]. (3R)-3-Hydroxytetradecanoyl-[acyl-carrier protein] + NADP+ <=> 3-Oxotetradecanoyl-[acp] + NADPH + H+ (R04566, EC 1.1.1.100). Catalysed by 3-oxoacyl-[acyl-carrier protein] reductase: fabG, CGC55_07420.
23) (3R)-3-Hydroxytetradecanoyl-[acyl-carrier protein] => trans-Tetradec-2-enoyl-[acp]. (3R)-3-Hydroxytetradecanoyl-[acyl-carrier protein] <=> trans-Tetradec-2-enoyl-[acp] + H2O (R04568, EC 4.2.1.59). Catalysed by 3-hydroxyacyl-[acyl-carrier-protein] dehydratase: CGC55_03910, CGC55_09175, CGC55_09180; UDP-3-O-[3-hydroxymyristoyl] N-acetylglucosamine deacetylase / 3-hydroxyacyl-[acyl-carrier-protein] dehydratase: CGC55_13385.
24) trans-Tetradec-2-enoyl-[acp] => Tetradecanoyl-[acp]. Tetradecanoyl-[acp] + NAD+ <=> trans-Tetradec-2-enoyl-[acp] + NADH + H+ (R04966, EC 1.3.1.9). Catalysed by enoyl-[acyl-carrier protein] reductase I: CGC55_12820; enoyl-[acyl-carrier protein] reductase II: CGC55_00550. Alternatively: Tetradecanoyl-[acp] + NADP+ <=> trans-Tetradec-2-enoyl-[acp] + NADPH + H+ (R04967, EC 1.3.1.10). Catalysed by enoyl-[acyl-carrier protein] reductase I: CGC55_12820.
25) Tetradecanoyl-[acp] + Malonyl-[acyl-carrier protein] => 3-Oxohexadecanoyl-[acp]. Tetradecanoyl-[acp] + Malonyl-[acyl-carrier protein] <=> 3-Oxohexadecanoyl-[acp] + CO2 + Acyl-carrier protein (R04968, EC 2.3.1.179, 2.3.1.41). Catalysed by 3-oxoacyl-[acyl-carrier-protein] synthase I: CGC55_07040, CGC55_08750; 3-oxoacyl-[acyl-carrier-protein] synthase II: CGC55_08370, CGC55_11980, fabF.
26) 3-Oxohexadecanoyl-[acp] => (3R)-3-Hydroxypalmitoyl-[acyl-carrier protein]. (3R)-3-Hydroxypalmitoyl-[acyl-carrier protein] + NADP+ <=> 3-Oxohexadecanoyl-[acp] + NADPH + H+ (R04543, EC 1.1.1.100). Catalysed by 3-oxoacyl-[acyl-carrier protein] reductase: fabG, CGC55_07420.
27) (3R)-3-Hydroxypalmitoyl-[acyl-carrier protein] => trans-Hexadec-2-enoyl-[acp]. (3R)-3-Hydroxypalmitoyl-[acyl-carrier protein] <=> trans-Hexadec-2-enoyl-[acp] + H2O (R04544, EC 4.2.1.59). Catalysed by 3-hydroxyacyl-[acyl-carrier-protein] dehydratase: CGC55_03910, CGC55_09175, CGC55_09180; UDP-3-O-[3-hydroxymyristoyl] N-acetylglucosamine deacetylase / 3-hydroxyacyl-[acyl-carrier-protein] dehydratase: CGC55_13385.
28) trans-Hexadec-2-enoyl-[acp] => Hexadecanoyl-[acp]. Hexadecanoyl-[acp] + NAD+ <=> trans-Hexadec-2-enoyl-[acp] + NADH + H+ (R04969, EC 1.3.1.9). Catalysed by enoyl-[acyl-carrier protein] reductase I: CGC55_12820; enoyl-[acyl-carrier protein] reductase II: CGC55_00550. Alternatively: Hexadecanoyl-[acp] + NADP+ <=> trans-Hexadec-2-enoyl-[acp] + NADPH + H+ (R04970, EC 1.3.1.10). Catalysed by enoyl-[acyl-carrier protein] reductase I: CGC55_12820.

Fatty acid biosynthesis, initiation (module M00082, complete in this genome)
1) Acetyl-CoA => Malonyl-CoA. ATP + Acetyl-CoA + HCO3- <=> ADP + Orthophosphate + Malonyl-CoA (R00742, EC 6.4.1.2). Catalysed by acetyl-CoA carboxylase, biotin carboxylase subunit: accC (CGC55_12665); acetyl-CoA carboxylase carboxyl transferase subunit alpha: CGC55_04650; acetyl-CoA carboxylase carboxyl transferase subunit beta: CGC55_07750; acetyl-CoA carboxylase biotin carboxyl carrier protein: accB (CGC55_12660).
2) Malonyl-CoA => Malonyl-[acyl-carrier protein]. Malonyl-CoA + Acyl-carrier protein <=> CoA + Malonyl-[acyl-carrier protein] (R01626, EC 2.3.1.39). Catalysed by [acyl-carrier-protein] S-malonyltransferase: fabD (CGC55_04540).
3) From the substrate of step 1: Acetyl-CoA => Acetyl-[acyl-carrier protein]. Reaction R01624.
4) Acetyl-[acyl-carrier protein] + Malonyl-[acyl-carrier protein] => Acetoacetyl-[acp]. Reaction R04355 (CGC55_07040, CGC55_08750, CGC55_08370, CGC55_11980, fabF), as in step 1 of module M00083.
Alternative to steps 3-4: Acetyl-CoA + Malonyl-[acyl-carrier protein] => Acetoacetyl-[acp]. Acetyl-CoA + Malonyl-[acyl-carrier protein] <=> Acetoacetyl-[acp] + CoA + CO2 (R10707, EC 2.3.1.180). Catalysed by 3-oxoacyl-[acyl-carrier-protein] synthase III: CGC55_04905, CGC55_09170, CGC55_12655.

Further reactions
Hexadecanoic acid => Palmitoyl-CoA. ATP + Hexadecanoic acid + CoA <=> AMP + Palmitoyl-CoA + Diphosphate (R01280, EC 6.2.1.3). Catalysed by long-chain-fatty-acid---CoA ligase: CGC55_04320, CGC55_12745.
Hexadecanoyl-[acp] => 3-Oxostearoyl-[acp]. Hexadecanoyl-[acp] + Malonyl-[acyl-carrier protein] <=> 3-Oxostearoyl-[acp] + Acyl-carrier protein + CO2 (R07762, EC 2.3.1.179, 2.3.1.41). Catalysed by 3-oxoacyl-[acyl-carrier-protein] synthase I: CGC55_07040, CGC55_08750; 3-oxoacyl-[acyl-carrier-protein] synthase II: CGC55_08370, CGC55_11980, fabF.
3-Oxostearoyl-[acp] => (3R)-3-Hydroxyoctadecanoyl-[acyl-carrier protein]. 3-Oxostearoyl-[acp] + NADPH + H+ <=> (3R)-3-Hydroxyoctadecanoyl-[acyl-carrier protein] + NADP+ (R07763, EC 1.1.1.100). Catalysed by 3-oxoacyl-[acyl-carrier protein] reductase: fabG, CGC55_07420.
(3R)-3-Hydroxyoctadecanoyl-[acyl-carrier protein] => (2E)-Octadecenoyl-[acp]. (3R)-3-Hydroxyoctadecanoyl-[acyl-carrier protein] <=> (2E)-Octadecenoyl-[acp] + H2O (R07764, EC 2.3.1.-, 4.2.1.-). Catalysed by 3-hydroxyacyl-[acyl-carrier-protein] dehydratase: CGC55_03910, CGC55_09175, CGC55_09180.
(2E)-Octadecenoyl-[acp] => Octadecanoyl-[acyl-carrier protein]. (2E)-Octadecenoyl-[acp] + NADH + H+ <=> Octadecanoyl-[acyl-carrier protein] + NAD+ (R07765, EC 1.3.1.9). Catalysed by enoyl-[acyl-carrier protein] reductase I: CGC55_12820; enoyl-[acyl-carrier protein] reductase II: CGC55_00550.

Modules complete in this genome
beta-Oxidation, acyl-CoA synthesis (M00086)
Fatty acid biosynthesis, initiation (M00082)
Fatty acid biosynthesis, elongation (M00083)

Related pathways
Citrate cycle (TCA cycle)
